A KEGG organism pathway
Organism: Sphingobacterium sp. R2 (Prokaryotes > Bacteria > Bacteroidota > Sphingobacterium)
Derived from the reference map by orthology, which does not show that the pathway is active here.
Only part of this genome's gene assignments is listed here.

[Reaction sequence 1 (genes listed for only part of it)]
1. 5-Phospho-alpha-D-ribose 1-diphosphate <=> 1-(5-Phospho-D-ribosyl)-ATP. 1-(5-Phospho-D-ribosyl)-ATP + Diphosphate <=> ATP + 5-Phospho-alpha-D-ribose 1-diphosphate (R01071, EC 2.4.2.17). Catalysed by ATP phosphoribosyltransferase: hisG (VXM68_19540).
2. 1-(5-Phospho-D-ribosyl)-ATP => Phosphoribosyl-AMP. 1-(5-Phospho-D-ribosyl)-ATP + H2O <=> Phosphoribosyl-AMP + Diphosphate (R04035, EC 3.6.1.31). Catalysed by phosphoribosyl-AMP cyclohydrolase / phosphoribosyl-ATP pyrophosphohydrolase: hisIE (VXM68_08460).
3. Phosphoribosyl-AMP => 5-(5-Phospho-D-ribosylaminoformimino)-1-(5-phosphoribosyl)-imidazole-4-carboxamide. Phosphoribosyl-AMP + H2O <=> 5-(5-Phospho-D-ribosylaminoformimino)-1-(5-phosphoribosyl)-imidazole-4-carboxamide (R04037, EC 3.5.4.19). Catalysed by phosphoribosyl-AMP cyclohydrolase / phosphoribosyl-ATP pyrophosphohydrolase: hisIE.
4. 5-(5-Phospho-D-ribosylaminoformimino)-1-(5-phosphoribosyl)-imidazole-4-carboxamide => N-(5'-Phospho-D-1'-ribulosylformimino)-5-amino-1-(5''-phospho-D-ribosyl)-4-imidazolecarboxamide. Reaction R04640.
5. N-(5'-Phospho-D-1'-ribulosylformimino)-5-amino-1-(5''-phospho-D-ribosyl)-4-imidazolecarboxamide => D-erythro-1-(Imidazol-4-yl)glycerol 3-phosphate. N-(5'-Phospho-D-1'-ribulosylformimino)-5-amino-1-(5''-phospho-D-ribosyl)-4-imidazolecarboxamide + L-Glutamine <=> D-erythro-1-(Imidazol-4-yl)glycerol 3-phosphate + 1-(5'-Phosphoribosyl)-5-amino-4-imidazolecarboxamide + L-Glutamate (R04558, EC 4.3.2.10). Catalysed by imidazole glycerol-phosphate synthase subunit HisF: VXM68_05940; imidazole glycerol-phosphate synthase subunit HisH: hisH (VXM68_05935), hisH (VXM68_08445).
6. D-erythro-1-(Imidazol-4-yl)glycerol 3-phosphate => 3-(Imidazol-4-yl)-2-oxopropyl phosphate. D-erythro-1-(Imidazol-4-yl)glycerol 3-phosphate <=> 3-(Imidazol-4-yl)-2-oxopropyl phosphate + H2O (R03457, EC 4.2.1.19). Catalysed by imidazoleglycerol-phosphate dehydratase / histidinol-phosphatase: hisB (VXM68_08440).
7. 3-(Imidazol-4-yl)-2-oxopropyl phosphate <=> L-Histidinol phosphate. L-Histidinol phosphate + 2-Oxoglutarate <=> 3-(Imidazol-4-yl)-2-oxopropyl phosphate + L-Glutamate (R03243, EC 2.6.1.9). Catalysed by histidinol-phosphate aminotransferase: hisC (VXM68_08435).
8. L-Histidinol phosphate => L-Histidinol. L-Histidinol phosphate + H2O <=> L-Histidinol + Orthophosphate (R03013, EC 3.1.3.15). Catalysed by imidazoleglycerol-phosphate dehydratase / histidinol-phosphatase: hisB.
9. L-Histidinol => L-Histidinal. Reaction R03012.
10. L-Histidinal => L-Histidine. Reaction R01163.

[Further reactions]
  L-Histidine => Urocanate. L-Histidine <=> Urocanate + Ammonia (R01168, EC 4.3.1.3). Catalysed by histidine ammonia-lyase: hutH (VXM68_16710).
  4-Imidazolone-5-propanoate => N-Formimino-L-glutamate. 4-Imidazolone-5-propanoate + H2O <=> N-Formimino-L-glutamate (R02288, EC 3.5.2.7). Catalysed by imidazolonepropionase: hutI (VXM68_16705).

The pathway described above: Histidine metabolism - Sphingobacterium sp. R2
KEGG pathway sprz00340
Class: Metabolism > Amino acid metabolism

[Modules complete in this genome]
  Histidine degradation, histidine => N-formiminoglutamate => glutamate (M00045)
